Reactions with no subsystem in an organism or community that the file does not name (part 10 of 15)
Subsystem of gmx (ericamanga/SoybeanSeedModel), a genome-scale metabolic model of an organism or community that the file does not name. It holds 2668 reactions and 6126 genes.

- (S)-3-hydroxy-isobutanoyl-CoA + H2O -> H+ + coenzyme A + (S)-3-hydroxy-isobutanoate in the mitochondrion. 3-hydroxyisobutyryl-CoA hydrolase, encoded by GLYMA.16G209300 or GLYMA.03G117300 or GLYMA.18G109900 or GLYMA.08G307800 or GLYMA.14G102600 or GLYMA.17G222800 or GLYMA.16G080900.
- NAD+ + (S)-3-hydroxy-isobutanoate -> H+ + NADH + (S)-methylmalonate-semialdehyde in the mitochondrion. 3-HYDROXYISOBUTYRATE-DEHYDROGENASE-RXN, encoded by GLYMA.15G131200 or GLYMA.09G025100.
- NAD+ + coenzyme A + (S)-methylmalonate-semialdehyde + H2O -> H+ + NADH + propanoyl-CoA + hydrogen carbonate in the mitochondrion. RXN-11213, no gene assigned.
- H+ + hydrogen carbonate <-> CO2 + H2O in the mitochondrion. RXN0-5224, no gene assigned.
- an oxidized electron-transfer flavoprotein + L-proline -> a reduced electron-transfer flavoprotein + (S)-1-pyrroline-5-carboxylate in the mitochondrion. PROLINE-DEHYDROGENASE, no gene assigned.
- 2 H2O + NADP + (S)-1-pyrroline-5-carboxylate -> H+ + L-glutamate + NADPH in the mitochondrion. RXN-7183, encoded by GLYMA.05G029100 or GLYMA.20G086900 or GLYMA.17G097800 or GLYMA.17G097700 or GLYMA.05G029200.
- 2-oxoglutarate + L-Valine <-> 3-methyl-2-oxobutanoate + L-glutamate in the mitochondrion. Valine transaminase, encoded by GLYMA.10G156700 or GLYMA.03G240100.
- NAD+ + coenzyme A + 3-methyl-2-oxobutanoate -> NADH + CO2 + isobutanoyl-CoA in the mitochondrion. 1.2.1.25-RXN, encoded by GLYMA.07G246000 or GLYMA.06G120300 or GLYMA.04G243000 or GLYMA.04G212100 or GLYMA.18G148300 or GLYMA.17G028000.
- H+ + isobutanoyl-CoA + FAD -> FADH2 + methylacrylyl-CoA in the mitochondrion. isobutyryl-CoA dehydrogenase, no gene assigned.
- ATP + L-glutamate + 7,8-dihydropteroate -> H+ + ADP + 7,8-dihydrofolate monoglutamate + phosphate in the mitochondrion. DIHYDROFOLATESYNTH-RXN, encoded by GLYMA.10G065800 or GLYMA.14G160900.
- H+ + 7,8-dihydrofolate monoglutamate + NADPH -> NADP + Tetrahydrofolate in the mitochondrion. DIHYDROFOLATEREDUCT-RXN, encoded by G-7081 or GLYMA.02G211600 or GLYMA.03G004300 or GLYMA.19G121600 or GLYMA.04G010800 or GLYMA.06G010600 or GLYMA.12G041000 or GLYMA.11G115200 or G-7081.
- NAD+ + Tetrahydrofolate + Glycine -> NADH + CO2 + ammonium + METHYLENE-THF_m in the mitochondrion. GCVMULTI_RXN_m, encoded by GLYMA.05G168900 or GLYMA.07G262100 or GLYMA.09G004700 or GLYMA.14G094700 or GLYMA.15G109300 or GLYMA.17G012000 or GLYMA.17G226902 or GLYMA.17G228800.
- dUMP + METHYLENE-THF_m -> 7,8-dihydrofolate monoglutamate + dTMP in the mitochondrion. THYMIDYLATESYN_RXN_m, encoded by GLYMA.12G041000 or GLYMA.06G010600 or GLYMA.11G115200 or GLYMA.04G010800 or G-7081.
- Tetrahydrofolate + L-Serine <-> H2O + Glycine + METHYLENE-THF_m in the mitochondrion. GLYOHMETRANS_RXN_m, encoded by GLYMA.02G217100 or GLYMA.04G254300 or GLYMA.05G152100 or GLYMA.06G107800 or GLYMA.08G108900 or GLYMA.08G187800 or GLYMA.08G274400 or GLYMA.09G202000 or GLYMA.12G170300 or GLYMA.13G084900 or GLYMA.13G222300 or GLYMA.14G184500 or GLYMA.15G089900 or GLYMA.15G090000 or GLYMA.18G150000.
- NAD+ + H2O + L-glutamate -> H+ + NADH + 2-oxoglutarate + ammonium in the mitochondrion. GLUTAMATE-DEHYDROGENASE-RXN, encoded by GLYMA.U016800 or GLYMA.16G041200 or GLYMA.16G153400 or GLYMA.05G066200 or GLYMA.02G072200 or GLYMA.19G111000 or GLYMA.17G148000 or GLYMA.01G204600.
- 2-oxoglutarate + 4-AMINO-BUTYRATE_m -> L-glutamate + succinate semialdehyde in the mitochondrion. GABATRANSAM-RXN, encoded by GLYMA.11G096200 or GLYMA.12G022300 or GLYMA.03G057900.
- ATP + L-glutamate + ammonium -> H+ + ADP + phosphate + L-glutamine in the mitochondrion. GLUTAMINESYN-RXN, encoded by GLYMA.12G109200 or GLYMA.10G060200 or GLYMA.15G102000 or GLYMA.09G173200 or GLYMA.13G210800 or GLYMA.07G104500 or GLYMA.02G244000 or GLYMA.02G127500 or GLYMA.15G186600 or GLYMA.18G041100 or GLYMA.14G213300 or GLYMA.14G213200 or GLYMA.11G215500 or GLYMA.02G243900.
- NAD+ + H2O + succinate semialdehyde -> 2 H+ + NADH + succinate in the mitochondrion. succinate semialdehyde dehydrogenase, encoded by GLYMA.14G019500 or GLYMA.15G263500 or GLYMA.16G028700 or GLYMA.03G052700 or GLYMA.08G163700 or GLYMA.07G059800.
- an ubiquinone + succinate -> an ubiquinol + fumarate in the mitochondrion. SUCCINATE-DEHYDROGENASE-UBIQUINONE-RXN, encoded by GLYMA.16G026500 or GLYMA.04G178200 or GLYMA.07G057500 or GLYMA.04G178000 or GLYMA.17G243600 or GLYMA.16G066200 or GLYMA.20G018300 or GLYMA.06G305600 or GLYMA.12G099000 or GLYMA.14G081700 or GLYMA.11G067800 or GLYMA.06G185100 or GLYMA.01G175600 or GLYMA.02G057400 or GLYMA.04G179700.
- H2O + fumarate -> (S)-malate in the mitochondrion. FUMHYDR-RXN, encoded by GLYMA.11G155200 or GLYMA.02G015800 or GLYMA.10G016200 or GLYMA.02G015700.
- NAD+ + (S)-malate <-> H+ + NADH + Oxaloacetate in the mitochondrion. MALATE-DEH-RXN, encoded by GLYMA.05G026300 or GLYMA.07G113600 or GLYMA.12G159300 or GLYMA.06G231500 or GLYMA.11G043900 or GLYMA.13G104800 or GLYMA.07G185400 or GLYMA.02G005500 or GLYMA.08G063800 or GLYMA.10G006500 or GLYMA.17G100600 or GLYMA.01G197700 or GLYMA.01G197700 or GLYMA.17G100600 or GLYMA.10G006500 or GLYMA.08G063800 or GLYMA.02G005500 or GLYMA.07G185400 or GLYMA.13G104800 or GLYMA.11G043900 or GLYMA.06G231500 or GLYMA.12G159300 or GLYMA.07G113600 or GLYMA.05G026300.
- NAD+ + (S)-malate -> NADH + CO2[m] + pyruvate in the mitochondrion. MALIC_NAD_RXN_m, no gene assigned.
- 2 H+ + 2 an oxidized c-type cytochrome + an ubiquinol -> 4 Pumped-PROTON_m + an ubiquinone + 2 a reduced c-type cytochrome in the mitochondrion. 1.10.2.2-RXN, encoded by GLYMA.02G066400 or GLYMA.16G087200 or GLYMA.08G346200 or GLYMA.05G092000 or GLYMA.07G122200 or GLYMA.18G156500 or GLYMA.15G114600.
- 8 H+ + 4 a reduced c-type cytochrome + OXYGEN-MOLECULE_m -> 4 Pumped-PROTON_m + 4 an oxidized c-type cytochrome + 2 H2O in the mitochondrion. CYTOCHROME-C-OXIDASE-RXN, encoded by GLYMA.05G110100 or GLYMA.02G208900 or GLYMA.17G069400 or GLYMA.13G090900 or GLYMA.17G157000 or GLYMA.14G177100 or GLYMA.11G040300 or GLYMA.15G010900 or GLYMA.08G209700 or GLYMA.07G032800 or GLYMA.04G162500 or GLYMA.03G094400 or GLYMA.09G040100 or GLYMA.15G145300 or GLYMA.12G155300 or GLYMA.13G362900.
- 2 an oxidized c-type cytochrome + L-galactono-1,4-lactone -> 3 H+ + 2 a reduced c-type cytochrome + L-ascorbate in the mitochondrion. L-galactonolactone dehydrogenase, encoded by GLYMA.02G166300 or GLYMA.10G104100.
- H+ + L-ascorbate + hydrogen peroxide -> L-dehydro-ascorbate + 2 H2O in the mitochondrion. Ascorbic acid peroxidase, encoded by GLYMA.U021900 or GLYMA.12G073100.
- 2 glutathione + L-dehydro-ascorbate -> H+ + glutathione disulfide + L-ascorbate in the mitochondrion. 1.8.5.1-RXN, encoded by GLYMA.18G040100 or GLYMA.11G216400 or GLYMA.20G240300 or GLYMA.14G096700 or GLYMA.09G280900 or GLYMA.06G052600 or GLYMA.15G010700 or GLYMA.04G051900 or GLYMA.02G263800 or GLYMA.08G209900 or GLYMA.17G227700 or GLYMA.14G057300 or GLYMA.13G363100 or GLYMA.07G032600 or GLYMA.03G056300 or GLYMA.10G291100.
- 2 H+ + 2 L-ascorbate + hydrogen peroxide -> 2 H2O + 2 monodehydroascorbate radical in the mitochondrion. L-ascorbate peroxidase, encoded by GLYMA.02G209000 or GLYMA.19G103900 or GLYMA.15G180400 or GLYMA.01G162400 or GLYMA.14G177200 or GLYMA.12G073100 or GLYMA.12G032300 or GLYMA.10G072600 or GLYMA.04G248300 or GLYMA.01G164600 or GLYMA.11G107200 or GLYMA.01G164700 or GLYMA.06G114400 or GLYMA.11G078400 or GLYMA.19G051400 or GLYMA.U021900 or GLYMA.11G080900 or GLYMA.06G068200.
- NADPH + 2 monodehydroascorbate radical -> H+ + 2 L-ascorbate + NADP in the mitochondrion. monodehydroascorbate reductase (NADPH), encoded by GLYMA.10G067500 or GLYMA.11G209100.
- 2 monodehydroascorbate radical -> H+ + L-ascorbate + L-dehydro-ascorbate in the mitochondrion. L-ascorbate peroxidase, no gene assigned.
- H+ + glutathione disulfide + NADPH -> 2 glutathione + NADP in the mitochondrion. GLUTATHIONE-REDUCT-NADPH-RXN, encoded by GLYMA.07G250600 or GLYMA.05G163500 or GLYMA.16G155700 or GLYMA.10G032100 or GLYMA.02G142000 or GLYMA.02G074200 or GLYMA.02G141800.
- H+ + H2O + diphosphate <-> 2 Pumped-PROTON_m + 2 phosphate in the mitochondrion. H+_Ppiase, no gene assigned.
- 10 Pumped-PROTON_m + 3 ADP + 3 phosphate -> 7 H+ + 3 H2O + 3 ATP in the mitochondrion. Mitochondrial ATP Synthase, no gene assigned.
- Pumped-PROTON_m -> H+ in the mitochondrion. UCP_mc, no gene assigned.
- an ubiquinone + FADH2 -> H+ + an ubiquinol + FAD in the mitochondrion. FAD, no gene assigned.
- 5 H+ + NADH + an ubiquinone -> NAD+ + 4 Pumped-PROTON_m + an ubiquinol in the mitochondrion. NADH-DEHYDROG-A-RXN, encoded by GLYMA.13G196600 or GLYMA.11G152400 or GLYMA.04G140400 or GLYMA.13G196500 or GLYMA.02G166300 or GLYMA.10G104100 or GLYMA.19G081000 or GLYMA.12G090500 or GLYMA.20G110900 or GLYMA.18G262700 or GLYMA.10G277900 or GLYMA.14G132200 or GLYMA.05G147300 or GLYMA.01G101600 or GLYMA.18G100900 or GLYMA.19G083500 or GLYMA.05G094500 or GLYMA.11G182300 or GLYMA.01G136800 or GLYMA.10G068800 or GLYMA.11G146100 or GLYMA.08G104300 or GLYMA.13G068600 or GLYMA.09G011900 or GLYMA.18G146300 or GLYMA.18G155600 or GLYMA.11G070900 or GLYMA.15G071900 or GLYMA.20G108500 or GLYMA.02G174400 or GLYMA.09G091000 or GLYMA.01G228400 or GLYMA.15G231900 or GLYMA.14G093300 or GLYMA.U008600 or GLYMA.05G134900 or GLYMA.05G106100 or GLYMA.15G187800 or GLYMA.U041500 or GLYMA.10G098500 or GLYMA.15G187600 or GLYMA.14G093400 or GLYMA.15G116500 or GLYMA.U041400 or GLYMA.13G193600 or GLYMA.10G005500 or GLYMA.17G160400 or GLYMA.11G011200 or GLYMA.10G128100 or GLYMA.13G367000 or GLYMA.05G139800 or GLYMA.18G217700 or GLYMA.18G041700 or GLYMA.11G235100 or GLYMA.08G301000 or GLYMA.03G214500 or GLYMA.02G003300 or GLYMA.04G030800 or GLYMA.09G271600 or GLYMA.13G241500 or GLYMA.18G155500 or GLYMA.10G093900 or GLYMA.11G214800 or GLYMA.04G050600 or GLYMA.17G186100 or GLYMA.01G136900 or GLYMA.07G130200 or GLYMA.15G188000 or GLYMA.05G236100 or GLYMA.09G129000 or GLYMA.06G051400 or GLYMA.13G127400 or GLYMA.04G030700 or GLYMA.08G090100 or GLYMA.20G079400 or GLYMA.06G030700 or GLYMA.U040900 or GLYMA.17G185800 or GLYMA.05G204300 or GLYMA.01G172300 or GLYMA.08G011600 or GLYMA.14G103300 or GLYMA.19G211200 or GLYMA.15G006400.
- H+ + NADH + an ubiquinone -> NAD+ + an ubiquinol in the mitochondrion. RXN0-5330, encoded by GLYMA.02G227700 or GLYMA.11G173700 or GLYMA.13G246600 or GLYMA.12G107000 or GLYMA.08G058000 or GLYMA.06G298300 or GLYMA.15G067300 or GLYMA.12G201300 or GLYMA.07G189900 or GLYMA.07G191200 or GLYMA.12G106900 or GLYMA.18G061700 or GLYMA.08G059300 or GLYMA.14G194600 or GLYMA.12G093900 or GLYMA.06G298200 or GLYMA.11G179300 or GLYMA.05G195400 or GLYMA.04G132100 or GLYMA.13G030800 or GLYMA.12G094100 or GLYMA.11G179400 or GLYMA.13G300900 or GLYMA.08G003000.
- H+ + an ubiquinone + NADPH -> an ubiquinol + NADP in the mitochondrion. RXN0-5330, encoded by GLYMA.02G227700 or GLYMA.11G173700 or GLYMA.13G246600 or GLYMA.12G107000 or GLYMA.08G058000 or GLYMA.06G298300 or GLYMA.15G067300 or GLYMA.12G201300 or GLYMA.07G189900 or GLYMA.07G191200 or GLYMA.12G106900 or GLYMA.18G061700 or GLYMA.08G059300 or GLYMA.14G194600 or GLYMA.12G093900 or GLYMA.06G298200 or GLYMA.11G179300 or GLYMA.05G195400 or GLYMA.04G132100 or GLYMA.13G030800 or GLYMA.12G094100 or GLYMA.11G179400 or GLYMA.13G300900 or GLYMA.08G003000.
- NAD+ + 2 H2O + (S)-1-pyrroline-5-carboxylate -> H+ + NADH + L-glutamate in the mitochondrion. RXN-7183, encoded by GLYMA.05G029100 or GLYMA.20G086900 or GLYMA.17G097800 or GLYMA.17G097700 or GLYMA.05G029200.
- H+ + H2O + (S)-1-pyrroline-5-carboxylate <-> L-glutamate-5-semialdehyde in the mitochondrion. SPONTPRO-RXN, no gene assigned.
- NAD+ + D-threo-isocitrate -> NADH + CO2 + 2-oxoglutarate in the mitochondrion. ISOCITRATE-DEHYDROGENASE-NAD+-RXN, encoded by GLYMA.10G058100 or GLYMA.13G144900 or GLYMA.11G084000 or GLYMA.02G042100 or GLYMA.14G001900 or GLYMA.16G118900.
- 4-AMINO-BUTYRATE_m + pyruvate -> L-alanine + succinate semialdehyde in the mitochondrion. 4-aminobutyrate--pyruvate transaminase, no gene assigned.
- H+ + pyruvate + Enzyme-N6-lipoyl-L-lysine_m -> CO2 + Enzyme-N6-S-acetyldihydrolipoyl-L-lysine_m in the mitochondrion. RXN0-1134, encoded by GLYMA.18G130600 or GLYMA.02G294500 or GLYMA.16G018300 or GLYMA.14G020200 or GLYMA.01G038000 or GLYMA.18G130500 or GLYMA.14G186900 or GLYMA.05G141000 or GLYMA.07G049600 or GLYMA.14G092100 or GLYMA.02G026800 or GLYMA.19G141500 or GLYMA.08G096300 or GLYMA.08G292800 or GLYMA.17G231400 or GLYMA.19G260000 or GLYMA.03G261000.
- coenzyme A + Enzyme-N6-S-acetyldihydrolipoyl-L-lysine_m -> acetyl-CoA + Enzyme-N6-dihydrolipoyl-L-lysine_m in the mitochondrion. RXN0-1133, encoded by GLYMA.10G215400 or GLYMA.10G201000 or GLYMA.20G114500 or GLYMA.01G081900 or GLYMA.20G189500 or GLYMA.20G176300 or GLYMA.16G004400 or GLYMA.07G035000.
- NAD+ + Enzyme-N6-dihydrolipoyl-L-lysine_m -> H+ + NADH + Enzyme-N6-lipoyl-L-lysine_m in the mitochondrion. dihydrolipoyl dehydrogenase, encoded by GLYMA.19G024900.
- H2O + N-formylkynurenine -> H+ + Formate + L-kynurenine in the cytosol. ARYLFORMAMIDASE-RXN, encoded by GLYMA.11G000800 or GLYMA.20G126800 or GLYMA.10G263400 or GLYMA.04G140300 or GLYMA.20G126900 or GLYMA.10G263300.
- ATP + L-ASPARTATE_p -> ADP + L-aspartyl-4-phosphate in the plastid. ASPARTATEKIN-RXN, encoded by GLYMA.16G147300 or GLYMA.19G102100 or GLYMA.08G107800 or GLYMA.18G002900 or GLYMA.02G066100 or GLYMA.16G049300 or GLYMA.05G151100.
- NADPH + H+ + L-aspartyl-4-phosphate -> NADP + phosphate + L-aspartate-semialdehyde in the plastid. ASPARTATE-SEMIALDEHYDE-DEHYDROGENASE-RXN, encoded by GLYMA.05G240700 or GLYMA.08G047800.
- NADPH + H+ + L-aspartate-semialdehyde -> NADP + L-homoserine in the plastid. HOMOSERDEHYDROG_RXN_(NADP)_p, encoded by GLYMA.07G116600 or GLYMA.20G053200 or GLYMA.08G107800 or GLYMA.18G002900 or GLYMA.05G151100.
- ATP + L-homoserine -> H+ + ADP + O-phospho-L-homoserine in the plastid. HOMOSERKIN-RXN, encoded by GLYMA.02G311600 or GLYMA.14G001000.
- H2O + O-phospho-L-homoserine -> phosphate + L-Threonine in the plastid. THRESYN-RXN, encoded by GLYMA.17G052000 or GLYMA.13G347100 or GLYMA.15G027000.
- L-Threonine -> 2-oxobutanoate + ammonium in the plastid. THREDEHYD-RXN, encoded by GLYMA.13G148600 or GLYMA.10G064000.
- H+ + NADH + L-aspartate-semialdehyde -> NAD+ + L-homoserine in the plastid. HOMOSERDEHYDROG-RXN, encoded by GLYMA.07G116600 or GLYMA.20G053200 or GLYMA.08G107800 or GLYMA.18G002900 or GLYMA.05G151100.
- coenzyme A + ATP + citrate -> phosphate + acetyl-CoA + ADP + Oxaloacetate in the cytosol. ATP-CITRATE-PRO-S--LYASE-RXN, encoded by GLYMA.07G239700 or GLYMA.03G228900 or GLYMA.08G159900 or GLYMA.15G140200 or GLYMA.15G267000 or GLYMA.19G226100 or GLYMA.15G140300 or GLYMA.02G036300 or GLYMA.01G028900 or GLYMA.09G035600 or GLYMA.17G033600.
- H+ + H2O + ATP -> ammonium + ITP in the cytosol. ATP-DEAMINASE-RXN, encoded by GLYMA.01G119500 or GLYMA.03G055900 or GLYMA.13G071100 or GLYMA.18G127300 or GLYMA.13G071000 or GLYMA.12G142700 or GLYMA.08G295700.
- H2O + ATP -> H+ + diphosphate + AMP in the cytosol. ATP-PYROPHOSPHATASE-RXN, encoded by GLYMA.17G045000 or GLYMA.18G288200 or GLYMA.15G211400 or GLYMA.11G143900 or GLYMA.13G115000 or GLYMA.10G243200 or GLYMA.15G044300 or GLYMA.19G134900 or GLYMA.17G053900 or GLYMA.03G027600.
- H2O + ATP -> H+ + phosphate + ADP in the cytosol. ATPase_tx, no gene assigned.
- propanoyl-CoA + oxygen -> acryloyl-CoA + hydrogen peroxide in the peroxisome. Acyl_CoA_oxidase_x, no gene assigned.
- coenzyme A + ATP + Alpha-linolenate -> diphosphate + AMP + LINOLENOYL-COA_x in the peroxisome. Alpha-Linolenate_ACT, no gene assigned.
- 8 NAD+ + 8 H2O + 8 coenzyme A + LINOLENOYL-COA_x + 5 FAD -> 8 NADH + 3 H+ + 9 acetyl-CoA + 5 FADH2 in the peroxisome. Linolenoyl-CoA_oxi, no gene assigned.
- coenzyme A + ATP + arachidate -> diphosphate + AMP + arachidoyl-CoA in the peroxisome. Arachidate_ACT_x, no gene assigned.
- NAD+ + H2O + coenzyme A + arachidoyl-CoA + FAD -> NADH + acetyl-CoA + STEAROYL-COA_x + FADH2 in the peroxisome. Arachidoyl-CoA_oxi, no gene assigned.
- NAD+ + H2O + coenzyme A + STEAROYL-COA_x + FAD -> NADH + acetyl-CoA + FADH2 + PALMITYL-COA_x in the peroxisome. Stearoyl-CoA_oxi, no gene assigned.
- NAD+ + H2O + coenzyme A + FAD + PALMITYL-COA_x -> NADH + acetyl-CoA + FADH2 + myristoyl-CoA in the peroxisome. Palmityl-CoA_oxi, no gene assigned.
- 6 NAD+ + 6 H2O + 6 coenzyme A + 6 FAD + myristoyl-CoA -> 6 NADH + 7 acetyl-CoA + 6 FADH2 in the peroxisome. Tetradecanoyl-CoA_oxi, no gene assigned.
- H+ + NADH + oxygen + benzene -> NAD + cis-1,2-dihydrobenzene-1,2-diol in the cytosol. BENZENE-12-DIOXYGENASE-RXN, encoded by GLYMA.12G094000.
- H2O + 5',5'''-diadenosine triphosphate -> 2 H+ + ADP + AMP in the cytosol. BIS5-ADENOSYL-TRIPHOSPHATASE-RXN, encoded by GLYMA.11G201800.
- 7 NAD+ + 7 H2O + 8 coenzyme A + ATP + 7 oxygen + Palmitate -> 7 NADH + 7 H+ + diphosphate + 8 acetyl-CoA + AMP + 7 hydrogen peroxide in the peroxisome. Beta_Oxidation_x, no gene assigned.
- 2 H+ + ADP + carbamoyl-phosphate -> CO2 + ATP + ammonium in the mitochondrion. CARBAMATE-KINASE-RXN, no gene assigned.
- carbonic acid <-> CO2 + H2O in the cytosol. CARBODEHYDRAT-RXN, encoded by GLYMA.13G324400 or GLYMA.13G146100 or GLYMA.19G135900 or GLYMA.01G030500 or GLYMA.02G213700 or GLYMA.10G059400 or GLYMA.03G133600 or GLYMA.06G264600 or GLYMA.08G286700 or GLYMA.04G152000 or GLYMA.19G137100 or GLYMA.10G059200 or GLYMA.19G185900 or GLYMA.03G185600 or GLYMA.14G181400 or GLYMA.12G176000 or GLYMA.16G061000 or GLYMA.11G196600 or GLYMA.19G007700 or GLYMA.05G007100 or GLYMA.15G057700 or GLYMA.18G138400 or GLYMA.13G257200 or GLYMA.11G196700 or GLYMA.03G185500 or GLYMA.06G182700 or GLYMA.02G035000 or GLYMA.19G104800 or GLYMA.10G073400 or GLYMA.12G175800 or GLYMA.19G081100.
- H+ + L-arogenate -> CARBON-DIOXIDE_p + H2O + L-Phenylalanine in the plastid. CARBOXYCYCLOHEXADIENYL-DEHYDRATASE-RXN, encoded by GLYMA.13G309300 or GLYMA.13G319000 or GLYMA.12G181800 or GLYMA.12G085500 or GLYMA.11G189100 or GLYMA.U021400 or GLYMA.09G004200 or GLYMA.17G012600 or GLYMA.19G053000 or GLYMA.12G193000 or GLYMA.12G072500.
- H2O + cis-dienelactone -> H+ + 2-maleylacetate in the cytosol. CARBOXYMETHYLENEBUTENOLIDASE-RXN, encoded by GLYMA.17G018200 or GLYMA.13G210000 or GLYMA.06G325100 or GLYMA.04G256500.
- NADP+ + (-)-trans-carveol -> H+ + NADPH + R-(-)-carvone in the cytosol. CARVEOL-DEHYDROGENASE-RXN, encoded by GLYMA.04G174600 or GLYMA.06G190100 or GLYMA.04G003400 or GLYMA.04G003300.
- 2 hydrogen peroxide -> 2 H2O + oxygen in the peroxisome. CATAL-RXN, encoded by GLYMA.17G261700 or GLYMA.14G223500 or GLYMA.06G017900 or GLYMA.04G017500.
- oxygen + 2 catechol -> 2 H2O + 2 1,2-benzoquinone in the cytosol. CATECHOL-OXIDASE-RXN, encoded by GLYMA.15G071200 or GLYMA.13G242400 or GLYMA.15G071100 or GLYMA.04G121700 or GLYMA.15G071000 or GLYMA.18G225000 or GLYMA.01G139800 or GLYMA.13G242300 or GLYMA.18G225100 or GLYMA.06G270400 or GLYMA.13G183200 or GLYMA.07G193600 or GLYMA.13G183000 or GLYMA.13G183500 or GLYMA.11G151500.
- H2O + CDP-glycerol -> 2 H+ + sn-glycerol 3-phosphate + CMP in the cytosol. CDP-GLYCEROL-PYROPHOSPHATASE-RXN, encoded by GLYMA.06G176400 or GLYMA.05G042300 or GLYMA.17G125000 or GLYMA.06G176500.
- ATP + CDP <-> ADP + CTP in the mitochondrion. CDPKIN-RXN, encoded by GLYMA.05G045200 or GLYMA.07G115900 or GLYMA.03G109500 or GLYMA.17G127400.
- UDP-D-glucose -> H+ + UDP + (1,4-beta-D-glucosyl)n in the cytosol. CELLULOSE_SYNTHASE_UDP_FORMING_RXN_c, encoded by GLYMA.02G301300 or GLYMA.05G187300 or GLYMA.12G237000 or GLYMA.17G072200 or GLYMA.04G063800 or GLYMA.07G202000 or GLYMA.01G014000 or GLYMA.13G126000 or GLYMA.14G012800 or GLYMA.14G012900 or GLYMA.09G208200 or GLYMA.02G301200 or GLYMA.15G157100 or GLYMA.04G255400 or GLYMA.09G051100 or GLYMA.08G088400 or GLYMA.08G330700 or GLYMA.18G098100 or GLYMA.12G192000 or GLYMA.02G080900 or GLYMA.08G117500 or GLYMA.06G316700 or GLYMA.10G189300 or GLYMA.06G225500 or GLYMA.06G069600 or GLYMA.04G142700 or GLYMA.16G165900 or GLYMA.04G153700 or GLYMA.13G174300 or GLYMA.13G202500 or GLYMA.02G205800 or GLYMA.06G324300 or GLYMA.12G192100 or GLYMA.12G096900 or GLYMA.15G275000 or GLYMA.04G067900 or GLYMA.08G330600 or GLYMA.09G103000 or GLYMA.10G223500 or GLYMA.06G065000 or GLYMA.06G307900 or GLYMA.12G191700 or GLYMA.10G039600 or GLYMA.16G081000 or GLYMA.06G225400 or GLYMA.12G191800 or GLYMA.12G191500 or GLYMA.06G316800 or GLYMA.08G145600 or GLYMA.05G160000 or GLYMA.13G310300 or GLYMA.04G173700 or GLYMA.11G151800.
- NADP+ + 5beta;-cholestan-3-one -> H+ + NADPH + cholest-4-en-3-one in the cytosol. CHOLESTENONE-5-BETA-REDUCTASE-RXN, encoded by GLYMA.06G044600 or GLYMA.14G087400 or GLYMA.07G242400 or GLYMA.11G178800 or GLYMA.18G063300.
- NADP+ + cinnamyl alcohol -> H+ + NADPH + cinnamaldehyde in the cytosol. CINNAMYL-ALCOHOL-DEHYDROGENASE-RXN, encoded by GLYMA.20G128600 or GLYMA.01G020900 or GLYMA.08G275700 or GLYMA.09G201100 or GLYMA.16G096300 or GLYMA.09G201200 or GLYMA.18G177000 or GLYMA.08G276100 or GLYMA.08G320900 or GLYMA.10G262400 or GLYMA.01G021000 or GLYMA.07G175200 or GLYMA.18G091300 or GLYMA.08G280500 or GLYMA.12G019900 or GLYMA.12G019800 or GLYMA.18G091500.
- NADP+ + coenzyme A + cinnamaldehyde -> H+ + NADPH + (E)-cinnamoyl-CoA in the cytosol. CINNAMOYL-COA-REDUCTASE-RXN, encoded by GLYMA.15G125100 or GLYMA.11G164700 or GLYMA.18G057900 or GLYMA.13G369800 or GLYMA.08G218100 or GLYMA.07G023700 or GLYMA.15G003600 or GLYMA.19G006900 or GLYMA.07G026300 or GLYMA.08G270600 or GLYMA.19G007200 or GLYMA.14G197600 or GLYMA.09G205700 or GLYMA.02G230500 or GLYMA.05G006600 or GLYMA.01G017100.
- oxygen + H2O + cinnamaldehyde -> H+ + hydrogen peroxide + trans-cinnamate in the cytosol. RXN-8089, encoded by GLYMA.02G272200 or GLYMA.14G045100 or GLYMA.02G272400.
- ATP + CMP -> ADP + CDP in the plastid. Deoxycytidylate kinase, encoded by GLYMA.03G102700 or GLYMA.07G121000.
- ATP + CDP <-> ADP + CTP in the plastid. CDPKIN-RXN, encoded by GLYMA.05G045200 or GLYMA.07G115900 or GLYMA.03G109500 or GLYMA.17G127400.
- diphosphate -> CTP + RNA-processing-cost_c in the cytosol. CMP_biomass, no gene assigned. Closed in the default model.
- NADP+ + 4,5beta;-dihydrocortisone -> H+ + NADPH + cortisone in the cytosol. CORTISONE-BETA-REDUCTASE-RXN, encoded by GLYMA.06G044600 or GLYMA.14G087400 or GLYMA.07G242400 or GLYMA.11G178800 or GLYMA.18G063300.
- NAD + L-arogenate -> NADH + CO2 + L-Tyrosine in the cytosol. CYCLOHEXADIENYL-DEHYDROGENASE-RXN, encoded by GLYMA.02G260900.
- oxygen + L-Tyrosine -> H2O + dopaquinone in the cytosol. MONOPHENOL-MONOOXYGENASE-RXN, encoded by GLYMA.07G193400 or GLYMA.13G183500 or GLYMA.13G242000 or GLYMA.07G193300 or GLYMA.07G193500 or GLYMA.07G193600 or GLYMA.07G193200 or GLYMA.13G183000.
- dopaquinone + leucodopachrome -> L-dopa + L-dopachrome in the cytosol. RXN-11369, no gene assigned.
- oxygen + 2 L-dopa -> 2 H2O + 2 dopaquinone in the cytosol. L-dopa oxidase, encoded by GLYMA.07G193400 or GLYMA.13G183500 or GLYMA.13G242000 or GLYMA.07G193300 or GLYMA.07G193500 or GLYMA.07G193600 or GLYMA.07G193200 or GLYMA.13G183000.
- dopaquinone -> H+ + leucodopachrome in the cytosol. RXN-8483, no gene assigned.
- H+ + leucodopachrome + betalamate -> H2O + betanidin in the cytosol. RXN-8478, no gene assigned.
- UDP-alpha;-D-glucose + leucodopachrome -> H+ + UDP + cyclo-dopa 5-O-glucoside in the cytosol. RXN-8481, encoded by GLYMA.14G043600 or GLYMA.14G043800 or GLYMA.14G043700 or GLYMA.02G273400 or GLYMA.15G032000.
- H+ + betalamate + cyclo-dopa 5-O-glucoside -> H2O + betanin in the cytosol. RXN-8482, no gene assigned.
- oxygen + L-dopa -> H+ + 4,5-seco-dopa in the cytosol. DOPA dioxygenase, encoded by GLYMA.09G157000 or GLYMA.16G207700 or GLYMA.09G157100 or GLYMA.16G207800 or GLYMA.20G214400 or GLYMA.09G156900.
- 4,5-seco-dopa -> H+ + H2O + betalamate in the cytosol. RXN-8461, no gene assigned.
- betalamate + dopamine -> H+ + H2O + miraxanthin V in the cytosol. RXN-8486, no gene assigned.
- L-Tyrosine + betalamate -> H+ + H2O + portulacaxanthin II in the cytosol. RXN-8487, no gene assigned.
- L-dopa + betalamate -> H+ + H2O + dopaxanthin in the cytosol. RXN-8491, no gene assigned.
- H+ + L-dopa -> CO2 + dopamine in the cytosol. RXN66-221, encoded by GLYMA.15G128000 or GLYMA.09G021700 or GLYMA.07G059000.
- (4-hydroxyphenyl)acetaldehyde + dopamine -> H2O + (S)-norcoclaurine in the cytosol. S-NORLAUDANOSOLINE-SYNTHASE-RXN, encoded by GLYMA.18G184600 or GLYMA.12G017100 or GLYMA.18G184700.
- L-dopachrome <-> 5,6-dihydroxyindole-2-carboxylate in the cytosol. DOPACHROME-DELTA-ISOMERASE-RXN, encoded by GLYMA.18G207400 or GLYMA.03G046300 or GLYMA.18G207200 or GLYMA.03G046200 or GLYMA.01G126200 or GLYMA.18G207300 or GLYMA.07G156500 or GLYMA.13G100900 or GLYMA.01G126000.
- H+ + L-dopachrome -> CO2 + 5,6-dihydroxyindole in the cytosol. RXN-11403, no gene assigned.
- oxygen + 2 L-Tyrosine -> 2 L-dopa in the cytosol. L-tyrosine monooxygenase, encoded by GLYMA.07G193400 or GLYMA.13G183500 or GLYMA.13G242000 or GLYMA.07G193300 or GLYMA.07G193500 or GLYMA.07G193600 or GLYMA.07G193200 or GLYMA.13G183000.
- ATP + L-Tyrosine + TYR-tRNAs_c -> diphosphate + AMP + L-tyrosyl-tRNAtyr in the cytosol. TYROSINE--TRNA-LIGASE-RXN, encoded by GLYMA.01G176800 or GLYMA.14G202100 or GLYMA.02G234500 or GLYMA.11G065500 or GLYMA.12G009400.
- Protein-polymerisation-cost_c + Protein-processing-cost_c + Protein-tranlocation-cost_c + L-tyrosyl-tRNAtyr -> TYR-tRNAs_c in the cytosol. pTYR_biomass, no gene assigned.
- H+ + L-Tyrosine -> CO2 + tyramine in the cytosol. TYROSINE-DECARBOXYLASE-RXN, encoded by GLYMA.15G128000 or GLYMA.09G021700 or GLYMA.07G059000 or GLYMA.19G169100 or GLYMA.03G167900.
- oxygen + H2O + tyramine -> hydrogen peroxide + ammonium + (4-hydroxyphenyl)acetaldehyde in the cytosol. tyramine oxidase, no gene assigned.
- H+ + NADH + (4-hydroxyphenyl)acetaldehyde -> NAD + 4-tyrosol in the cytosol. tyrosol dehydrogenase, no gene assigned.
- NADPH + oxygen + L-Tyrosine -> NADP+ + H2O + N-hydroxy-L-tyrosine in the cytosol. tyrosine N-monooxygenase, no gene assigned.
- H+ + NADPH + oxygen + N-hydroxy-L-tyrosine -> NADP+ + H2O + N,N-dihydroxy-L-tyrosine in the cytosol. tyrosine N-monooxygenase, no gene assigned.
- H+ + N,N-dihydroxy-L-tyrosine -> CO2 + H2O + (Z)-[(4-hydroxyphenyl)acetaldehyde oxime] in the cytosol. N,N-dihydroxy-L-tyrosine carboxy-lyase, no gene assigned.
- (Z)-[(4-hydroxyphenyl)acetaldehyde oxime] -> H2O + 4-hydroxyphenylacetonitrile in the cytosol. RXN-12240, no gene assigned.
- H+ + NADPH + oxygen + 4-hydroxyphenylacetonitrile -> NADP+ + H2O + (S)-4-hydroxymandelonitrile in the cytosol. hydroxyphenylacetonitrile 2-monooxygenase, no gene assigned.
- (S)-4-hydroxymandelonitrile -> hydrogen cyanide + 4-hydroxybenzaldehyde in the cytosol. HYDROXYMANDELONITRILE-LYASE-RXN, encoded by GLYMA.04G163900.
- (S)-4-hydroxymandelonitrile + UDP-alpha;-D-glucose -> H+ + UDP + dhurrin in the cytosol. RXN-743, encoded by GLYMA.07G175800 or GLYMA.08G244500 or GLYMA.08G244600 or GLYMA.18G016100 or GLYMA.18G265800 or GLYMA.08G244000 or GLYMA.05G055400 or GLYMA.17G137500.
- H2O + dhurrin -> (S)-4-hydroxymandelonitrile + beta;-D-glucose in the cytosol. RXN-9588, no gene assigned.
- oxygen + cysteamine -> H+ + hypotaurine in the cytosol. CYSTEAMINE-DIOXYGENASE-RXN, encoded by GLYMA.15G207700 or GLYMA.12G128900 or GLYMA.17G187300 or GLYMA.19G115600 or GLYMA.14G176800 or GLYMA.06G208100 or GLYMA.06G276400 or GLYMA.19G115300 or GLYMA.13G290000 or GLYMA.16G037600 or GLYMA.02G208600 or GLYMA.13G228800 or GLYMA.12G211700 or GLYMA.15G083700 or GLYMA.04G156900 or GLYMA.09G240100 or GLYMA.19G020500 or GLYMA.18G256400 or GLYMA.13G064300.
- H+ + H2O + 2'-deoxycytidine -> ammonium + 2'-deoxyuridine in the cytosol. CYTIDEAM-RXN, encoded by GLYMA.05G222300 or GLYMA.04G154700 or GLYMA.08G029000 or GLYMA.07G129300.
- ATP + 2'-deoxyuridine -> H+ + ADP + dUMP in the cytosol. DURIDKI-RXN, encoded by GLYMA.04G256800 or GLYMA.06G324700 or GLYMA.13G025800 or GLYMA.15G116000 or GLYMA.20G059200 or GLYMA.09G011500.
- NADH + 2 FERRICYTOCHROME-B5_c -> NAD + H+ + 2 FERROCYTOCHROME-B5_c in the cytosol. CYTOCHROME_B5_REDUCTASE_RXN_c, encoded by GLYMA.05G008100 or GLYMA.12G009100 or GLYMA.08G228300 or GLYMA.09G227600 or GLYMA.17G116400 or GLYMA.19G119000 or GLYMA.15G220800 or GLYMA.03G006900 or GLYMA.20G057600.
- ATP + D-ribulose -> H+ + ADP + D-ribulose 5-phosphate in the cytosol. D-RIBULOKIN-RXN, no gene assigned.
- NAD + xylitol -> H+ + NADH + D-xylulose in the cytosol. D-XYLULOSE-REDUCTASE-RXN, encoded by GLYMA.17G107900.
- ATP + D-xylulose -> H+ + ADP + D-xylulose 5-phosphate in the cytosol. XYLULOKIN-RXN, encoded by GLYMA.06G090400 or GLYMA.04G088400.
- ATP + dADP <-> ADP + dATP in the mitochondrion. DADPKIN-RXN, encoded by GLYMA.07G115900 or GLYMA.03G109500.
- ATP + dADP <-> ADP + dATP in the plastid. DADPKIN-RXN, encoded by GLYMA.07G115900 or GLYMA.03G109500.
- ATP + 2 D-alanine -> H+ + phosphate + ADP + D-alanyl-D-alanine in the cytosol. DALADALALIG-RXN, encoded by GLYMA.09G279500 or GLYMA.18G209600.
- ATP + dCDP <-> ADP + dCTP in the mitochondrion. DCDPKIN-RXN, encoded by GLYMA.07G115900 or GLYMA.03G109500.
- ATP + dCDP <-> ADP + dCTP in the plastid. DCDPKIN-RXN, encoded by GLYMA.07G115900 or GLYMA.03G109500.
- H2O + D-cysteine -> pyruvate + ammonium + hydrogen sulfide in the cytosol. DCYSDESULF-RXN, encoded by GLYMA.11G244400 or GLYMA.05G248600.
- 2-dehydro-3-deoxy-D-galactonate 6-phosphate -> pyruvate + D-glyceraldehyde 3-phosphate in the cytosol. 2-dehydro-3-deoxy-6-phosphogalactonate aldolase, encoded by GLYMA.09G240200 or GLYMA.18G256300.
- ATP + 2'-deoxyadenosine -> H+ + ADP + dAMP in the cytosol. DEOXYADENOSINE-KINASE-RXN, encoded by GLYMA.04G256800 or GLYMA.06G324700.
- ATP + dAMP -> ADP + dADP in the cytosol. DEOXYADENYLATE-KINASE-RXN, encoded by GLYMA.02G076000 or GLYMA.16G158000 or GLYMA.10G187200 or GLYMA.20G203300.
- ATP + dADP <-> ADP + dATP in the cytosol. DADPKIN-RXN, encoded by GLYMA.07G115900 or GLYMA.03G109500.
- 2 H2O + dATP -> 2 H+ + 2 phosphate + dAMP in the cytosol. RXN-14195, no gene assigned.
- H2O + dATP -> H+ + phosphate + dADP in the cytosol. RXN-14214, no gene assigned.
- H2O + dADP -> H+ + phosphate + dAMP in the cytosol. RXN-14215, no gene assigned.
- H2O + dATP -> H+ + diphosphate + dAMP in the cytosol. RXN0-384, no gene assigned.
- ATP + 2'-deoxyguanosine -> H+ + ADP + dGMP in the cytosol. DEOXYGUANOSINE-KINASE-RXN, encoded by GLYMA.04G256800 or GLYMA.06G324700.
- ATP + dGDP <-> ADP + dGTP in the mitochondrion. DGDPKIN-RXN, encoded by GLYMA.07G115900 or GLYMA.03G109500.
- ATP + dGDP <-> ADP + dGTP in the plastid. DGDPKIN-RXN, encoded by GLYMA.07G115900 or GLYMA.03G109500.
- L,L-diaminopimelate <-> meso-diaminopimelate in the plastid. DIAMINOPIMEPIM-RXN, encoded by GLYMA.19G174300 or GLYMA.03G173400.
- H+ + meso-diaminopimelate -> CARBON-DIOXIDE_p + L-Lysine in the plastid. DIAMINOPIMDECARB-RXN, encoded by GLYMA.10G053600 or GLYMA.03G181200 or GLYMA.13G140700 or GLYMA.19G182000.
- 1.372 H2O + 1.372 ATP -> 1.372 H+ + 1.372 phosphate + 1.372 ADP + DNA-processing-cost_c in the cytosol. DNA_Processing_c, no gene assigned.
- ATP + dTDP <-> ADP + dTTP in the mitochondrion. DTDPKIN-RXN, encoded by GLYMA.07G115900 or GLYMA.03G109500.
- ATP + dTDP <-> ADP + dTTP in the plastid. DTDPKIN-RXN, encoded by GLYMA.07G115900 or GLYMA.03G109500.
- ATP + dUDP -> ADP + dUTP in the mitochondrion. DUDPKIN-RXN, encoded by GLYMA.07G115900 or GLYMA.03G109500.
- ATP + dUDP -> ADP + dUTP in the plastid. DUDPKIN-RXN, encoded by GLYMA.07G115900 or GLYMA.03G109500.
- coenzyme A + ATP + ddca -> diphosphate + AMP + LAUROYLCOA-CPD_x in the peroxisome. Dodecanoate_ACT_x, no gene assigned.
- 5 NAD+ + 5 H2O + 5 coenzyme A + 5 FAD + LAUROYLCOA-CPD_x -> 5 NADH + 6 acetyl-CoA + 5 FADH2 in the peroxisome. Lauroyl-CoA_oxi, no gene assigned.
- NADP+ + n-butanol <-> H+ + NADPH + butanal in the cytosol. ENZRXN-201-RXN, encoded by GLYMA.07G137200 or GLYMA.03G066800 or GLYMA.09G229500 or GLYMA.12G006800 or GLYMA.03G241400 or GLYMA.03G066600 or GLYMA.01G102500 or GLYMA.01G102900 or GLYMA.03G070100 or GLYMA.01G102600 or GLYMA.10G155300 or GLYMA.18G187600 or GLYMA.09G117300 or GLYMA.20G233000 or GLYMA.16G042000 or GLYMA.03G066700 or GLYMA.07G258200 or GLYMA.19G238900 or GLYMA.03G238800 or GLYMA.18G187900 or GLYMA.03G238900.
- butanal + norfuraneol -> H2O + (2E)-2-butylidene-4-hydroxy-5-methyl-3(2H)-furanone in the cytosol. RXN-9562, no gene assigned.
- H+ + NADPH + (2E)-2-butylidene-4-hydroxy-5-methyl-3(2H)-furanone -> NADP+ + 2-butyl-4-hydroxy-5-methyl-3(2H)-furanone in the cytosol. RXN-9565, encoded by GLYMA.19G008700 or GLYMA.19G008300 or GLYMA.19G008500 or GLYMA.19G008600 or GLYMA.16G073600.
- NAD + 17beta;-estradiol -> H+ + NADH + estrone in the cytosol. ESTRADIOL-17-BETA-DEHYDROGENASE-RXN, encoded by GLYMA.05G203300 or GLYMA.05G203400 or GLYMA.01G227900 or GLYMA.08G010800 or GLYMA.11G057800 or GLYMA.06G216900 or GLYMA.09G056500 or GLYMA.05G203200 or GLYMA.12G163000 or GLYMA.11G015100.
- H2O + FAD -> 2 H+ + AMP + FMN in the cytosol. FAD-PYROPHOSPHATASE-RXN, encoded by GLYMA.03G145000 or GLYMA.09G111000 or GLYMA.19G148100 or GLYMA.02G172600.
- oxygen + FADH2 -> H+ + hydrogen peroxide + FAD in the peroxisome. FAD, no gene assigned.
- H2O + formamide -> Formate + ammonium in the cytosol. FORMAMIDASE-RXN, encoded by GLYMA.17G161900.
- H+ + diphosphate + AMP -> ATP + palmitate in the cytosol. FattyAcid_biomass, no gene assigned. Closed in the default model.
- H+ + NADPH + oxygen + palmitate -> NADP+ + H2O + 16-hydroxypalmitate in the cytosol. RXN-1061, encoded by GLYMA.03G008100 or GLYMA.07G069500 or GLYMA.11G212000 or GLYMA.10G068500 or GLYMA.11G185700 or GLYMA.03G193500 or GLYMA.12G087200.
- H+ + NADPH + oxygen + 16-hydroxypalmitate -> NADP+ + H2O + 10,16-dihydroxypalmitate in the cytosol. RXN-1062, encoded by GLYMA.18G134000.
- 16-hydroxypalmitate + sinapoyl-CoA -> coenzyme A + 16-sinapoyloxypalmitate in the cytosol. RXN-13728, encoded by GLYMA.14G071600.
- NADP+ + 16-hydroxypalmitate -> H+ + NADPH + 16-oxo-palmitate in the cytosol. RXN-9802, encoded by GLYMA.U040400 or GLYMA.17G132100 or GLYMA.11G026800 or GLYMA.07G009900 or GLYMA.01G048900 or GLYMA.01G048800 or GLYMA.05G050100 or GLYMA.10G239800 or GLYMA.20G154800 or GLYMA.08G193100 or GLYMA.U040500 or GLYMA.13G350300 or GLYMA.02G108400 or GLYMA.15G024200.
- NADP+ + H2O + 16-oxo-palmitate -> 2 H+ + NADPH + hexadecanedioate in the cytosol. RXN-9803, no gene assigned.
- coenzyme A + ATP + palmitate -> palmitoyl-CoA + diphosphate + AMP in the cytosol. RXN-9623, encoded by GLYMA.11G017900 or GLYMA.01G225200 or GLYMA.05G216600 or GLYMA.10G010800 or GLYMA.13G010100 or GLYMA.12G146300 or GLYMA.03G221400 or GLYMA.11G122500 or GLYMA.20G060100 or GLYMA.19G059400 or GLYMA.14G149700 or GLYMA.13G079900 or GLYMA.07G161900 or GLYMA.07G116200 or GLYMA.12G047400 or GLYMA.03G092900 or GLYMA.08G022400 or GLYMA.06G112900 or GLYMA.20G060300 or GLYMA.19G218300 or GLYMA.20G007900 or GLYMA.05G087900 or GLYMA.02G010300 or GLYMA.10G092900.
- H2O + palmitoyl-CoA -> H+ + coenzyme A + palmitate in the cytosol. PALMITOYL-COA-HYDROLASE-RXN, encoded by GLYMA.18G246900 or GLYMA.02G139600 or GLYMA.18G232000 or GLYMA.18G232200 or GLYMA.07G205900 or GLYMA.09G260200 or GLYMA.03G009800 or GLYMA.07G071300 or GLYMA.09G246100 or GLYMA.18G232300 or GLYMA.18G232100 or GLYMA.03G197700 or GLYMA.11G014500 or GLYMA.01G231600.
- palmitoyl-CoA + 1-16:0-2-lysophosphatidylcholine <-> coenzyme A + 1,2-dipalmitoyl-phosphatidylcholine in the cytosol. 1-acylglycerophosphocholine O-acyltransferase, encoded by GLYMA.03G235600 or GLYMA.09G195000 or GLYMA.19G233400 or GLYMA.16G110900.
- H2O + 1,2-dipalmitoyl-phosphatidylcholine -> H+ + palmitate + 1-16:0-2-lysophosphatidylcholine in the cytosol. phospholipase A2, no gene assigned.
- H+ + palmitoyl-CoA + L-Serine -> CO2 + coenzyme A + 3-dehydrosphinganine in the cytosol. SERINE-C-PALMITOYLTRANSFERASE-RXN, encoded by GLYMA.17G239700 or GLYMA.16G146500 or GLYMA.14G085100 or GLYMA.02G065400.
- H+ + NADPH + 3-dehydrosphinganine -> NADP+ + sphinganine in the cytosol. 3-DEHYDROSPHINGANINE-REDUCTASE-RXN, encoded by GLYMA.12G174300 or GLYMA.05G090600 or GLYMA.13G207200 or GLYMA.15G105400.
- NADP+ + sphinganine -> H+ + NADPH + 3-dehydrosphinganine in the cytosol. RXN-12644, encoded by GLYMA.13G207200 or GLYMA.15G105400.
- H+ + NADPH + oxygen + sphinganine -> NADP+ + H2O + phytosphingosine in the cytosol. dihydrospingosine C-4 hydroxylase, encoded by GLYMA.02G106700 or GLYMA.20G172000 or GLYMA.10G219700 or GLYMA.01G046500.
- ATP + phytosphingosine -> H+ + ADP + phytosphingosine 1-phosphate in the cytosol. phytosphingosine kinase, no gene assigned.
- ATP + sphinganine -> H+ + ADP + sphinganine 1-phosphate in the cytosol. SPHINGANINE-KINASE-RXN, encoded by GLYMA.15G067800 or GLYMA.13G246000 or GLYMA.08G058400 or GLYMA.07G190900 or GLYMA.05G000200 or GLYMA.19G000300.